One subsystem of KBase model GCF_000973105.1, a genome-scale metabolic model of Zobellia galactanivorans: 19 reactions and 18 genes.
The model file names no subsystems; reactions are grouped by the subsystem or pathway that their identifiers have in BiGG, VMH, KEGG or MetaCyc, so a group may be only a fragment of its pathway.

- ATP + Shikimate <-> ADP + H+ + 3-phosphoshikimate in the cytosol. ATP:shikimate 3-phosphotransferase (EC 2.7.1.71), encoded by ZOBGAL_RS14240.
- Phosphoenolpyruvate + 3-phosphoshikimate <-> Phosphate + 5-O--1-Carboxyvinyl-3-phosphoshikimate in the cytosol. Phosphoenolpyruvate:3-phosphoshikimate 5-O-(1-carboxyvinyl)-transferase (EC 2.5.1.19), encoded by ZOBGAL_RS03865.
- 5-O--1-Carboxyvinyl-3-phosphoshikimate -> Phosphate + Chorismate in the cytosol. 5-O-(1-Carboxyvinyl)-3-phosphoshikimate phosphate-lyase (chorismate-forming) (EC 4.2.3.5), encoded by ZOBGAL_RS20750.
- L-Glutamine + Chorismate -> Pyruvate + L-Glutamate + H+ + Anthranilate in the cytosol. Chorismate pyruvate-lyase (amino-accepting) (EC 4.1.3.27), encoded by ZOBGAL_RS03120 and ZOBGAL_RS03115.
- Anthranilate + PRPP -> PPi + H+ + N-5-phosphoribosyl-anthranilate in the cytosol. N-(5-Phospho-D-ribosyl)anthranilate:pyrophosphate phosphoribosyl-transferase (EC 2.4.2.18), encoded by ZOBGAL_RS03125.
- N-5-phosphoribosyl-anthranilate <-> 1-(2-carboxyphenylamino)-1-deoxyribulose 5-phosphate in the cytosol. N-(5-Phospho-beta-D-ribosyl)anthranilate ketol-isomerase (EC 5.3.1.24), encoded by ZOBGAL_RS03135.
- H+ + 1-(2-carboxyphenylamino)-1-deoxyribulose 5-phosphate -> H2O + CO2 + Indoleglycerol phosphate in the cytosol. 1-(2-Carboxyphenylamino)-1-deoxy-D-ribulose-5-phosphate carboxy-lyase(cyclizing) (EC 4.1.1.48), encoded by ZOBGAL_RS03130.
- Indoleglycerol phosphate <-> Glyceraldehyde3-phosphate + indol in the cytosol. (1S,2R)-1-C-(indol-3-yl)glycerol 3-phosphate D-glyceraldehyde-3-phosphate-lyase (EC 4.1.2.8, 4.2.1.20), encoded by ZOBGAL_RS03140 and ZOBGAL_RS03145.
- L-Serine + indol -> H2O + L-Tryptophan in the cytosol. L-serine hydro-lyase (adding indole; L-tryptophan-forming) (EC 4.2.1.122, 4.2.1.20), encoded by ZOBGAL_RS03140 and ZOBGAL_RS03145.
- NH3 + Chorismate -> H2O + Pyruvate + H+ + Anthranilate in the cytosol. chorismate pyruvate-lyase (amino-accepting; anthranilate-forming) (EC 4.1.3.27), encoded by ZOBGAL_RS03120 and ZOBGAL_RS03115.
- Chorismate -> Prephenate in the cytosol. Chorismate pyruvatemutase (EC 5.4.99.5), no gene assigned.
- NAD + Prephenate -> NADH + CO2 + p-hydroxyphenylpyruvate in the cytosol. Prephenate:NAD+ oxidoreductase(decarboxylating) (EC 1.3.1.12), encoded by ZOBGAL_RS03905.
- NADP + Prephenate -> NADPH + CO2 + p-hydroxyphenylpyruvate in the cytosol. Prephenate:NADP+ oxidoreductase(decarboxylating) (EC 1.3.1.13), encoded by ZOBGAL_RS03905.
- H+ + Prephenate -> H2O + CO2 + Phenylpyruvate in the cytosol. prephenate hydro-lyase (decarboxylating; phenylpyruvate-forming) (EC 4.2.1.51, 4.2.1.91), encoded by ZOBGAL_RS03915.
- Oxaloacetate + Pretyrosine <-> L-Aspartate + Prephenate in the cytosol. L-arogenate:2-oxoglutarate aminotransferase (EC 2.6.1.57, 2.6.1.78), encoded by ZOBGAL_RS03910.
- NADP + Shikimate <-> NADPH + H+ + 3-Dehydroshikimate in the cytosol. Shikimate:NADP+ 3-oxidoreductase (EC 1.1.1.25, 1.1.1.282), encoded by ZOBGAL_RS17230.
- H2O + Phosphoenolpyruvate + D-Erythrose4-phosphate -> Phosphate + DAHP in the cytosol. Phosphoenolpyruvate:D-erythrose-4-phosphate C-(1-carboxyvinyl)transferase (phosphate hydrolysing, 2-carboxy-2-oxoethyl-forming) (EC 2.5.1.54, 4.1.2.15), encoded by ZOBGAL_RS03900.
- DAHP -> Phosphate + 5-Dehydroquinate in the cytosol. 2-Dehydro-3-deoxy-D-arabino-heptonate 7-phosphate phosphate-lyase (cyclyzing) (EC 4.2.3.4), encoded by ZOBGAL_RS21350 and ZOBGAL_RS02280.
- 5-Dehydroquinate -> H2O + 3-Dehydroshikimate in the cytosol. 3-Dehydroquinate hydro-lyase (EC 4.2.1.10), encoded by ZOBGAL_RS02435.

Genes: ZOBGAL_RS03140, ZOBGAL_RS03145, ZOBGAL_RS14240, ZOBGAL_RS03905, ZOBGAL_RS21350, ZOBGAL_RS02280, ZOBGAL_RS03120, ZOBGAL_RS03115, ZOBGAL_RS17230, ZOBGAL_RS03915, ZOBGAL_RS20750, ZOBGAL_RS03910, ZOBGAL_RS03135, ZOBGAL_RS03125, ZOBGAL_RS03865, ZOBGAL_RS02435, ZOBGAL_RS03900, ZOBGAL_RS03130

Subsystem: Phenylalanine, tyrosine and tryptophan biosynthesis